One subsystem of AGORA2 Escherichia coli KTE61, a genome-scale metabolic model of Escherichia coli KTE61, version 2.01: 13 reactions and 21 genes.

1. S-Alkyl-L-cysteine S-oxide alkyl-sulfenate-lyase
   S-Alkyl-L-cysteine S-oxide ⇌ 2-aminoacrylic acid + Alkyl sulfenate  (cytosol)
   Genes: A1SU_RS06605

2. Adenosine phosphosulfate reductase (Menaquinol), EC 1.8.4.8
   Menaquinol 8 + Phosphoadenosine phosphosulfate → 2 H+ + Menaquinone 8 + adenosine 3,5-bismonophosphate(4-) + Sulfite  (cytosol)
   Genes: 1182668.3.3039_12.peg

3. sulfite reductase (NADPH2), EC 1.8.1.2
   5 H+ + 3 NADPH + Sulfite → 3 H2O + Hydrogen sulfide + 3 NADP+  (cytosol)
   Genes: 1182668.3.3040_14.peg or 1182668.3.3041_15.peg

4. Thiosulfate thiol sulfurtransferase
   2 Reduced glutathione + thiosulfate(2-) ⇌ Oxidized glutathione + Hydrogen sulfide + Sulfite  (cytosol)
   Genes: WP_000577988.1

5. Thiosulfate Sulfurtransferase, EC 2.8.1.1
   hydrogen cyanide + thiosulfate(2-) ⇌ H+ + Sulfite + thiocyanate  (cytosol)
   Genes: A1SU_RS04600

6. thiol-containing-reductant:hydroperoxide oxidoreductase
   2 Aryl thiol + Hydroperoxide ⇌ H2O + alcohol + Oxidized thiol-containing reductant (R-S-S-R)  (cytosol)
   Genes: WP_001068682.1

7. S-Methyl-3-phospho-1-thio-D-glycerate phosphohydrolase
   H2O + S-Methyl-3-phospho-1-thio-D-glycerate ⇌ H+ + S-Methyl-1-thio-D-glycerate + phosphate  (cytosol)
   Genes: A1SU_RS04795 or WP_001031729.1

8. Sulfoacetaldehyde acetyltransferase, EC 2.3.3.15
   phosphate + Sulfoacetaldehyde → Acetyl phosphate + H+ + Sulfite  (cytosol)
   Genes: WP_001285927.1 or A1SU_RS20525

9. Sulfate adenyltransferase, EC 2.7.7.4
   ATP + GTP + H2O + sulfate → 5-adenylyl sulfate(2-) + GDP + phosphate + Diphosphate  (cytosol)
   Genes: (A1SU_RS08315 or WP_000372108.1) and A1SU_RS08320

10. Taurine dioxygenase, EC 1.14.11.17
   2-Oxoglutarate + O2 + Taurine → Aminoacetaldehyde + CO2 + H+ + Sulfite + Succinate  (cytosol)
   Genes: A1SU_RS07020 or A1SU_RS20370

11. FMN-dependent monooxygenase taurine
   Reduced FMN + O2 + Taurine → Aminoacetaldehyde + FMN + H2O + H+ + Sulfite  (cytosol)
   Genes: WP_000056006.1 or A1SU_RS17575

12. AMP,sulfite:thioredoxin-disulfide oxidoreductase(adenosine-5-phosphosulfate-forming), EC 1.8.4.10
   H2O + Phosphoadenosine phosphosulfate + Reduced thioredoxin → AMP + 2 H+ + phosphate + Sulfite + Oxidized thioredoxin  (cytosol)
   Genes: A1SU_RS08295 and unknown gene

13. Thioredoxin reductase (EC 1.8.1.9)
   H+ + NADPH + Oxidized thioredoxin ⇌ NADP+ + Reduced thioredoxin  (cytosol)
   Genes: A1SU_RS17815 or WP_000537418.1

Genes: A1SU_RS06605, 1182668.3.3039_12.peg, WP_001068682.1, A1SU_RS04795, WP_001031729.1, A1SU_RS08295, WP_001285927.1, A1SU_RS20525, A1SU_RS08315, WP_000372108.1, A1SU_RS08320, 1182668.3.3040_14.peg, 1182668.3.3041_15.peg, A1SU_RS07020, A1SU_RS20370, WP_000056006.1, A1SU_RS17575, A1SU_RS04600, A1SU_RS17815, WP_000537418.1, WP_000577988.1

Subsystem: Sulfur metabolism